Organism: Escherichia coli K-12 MG1655
Source: ECMDB

Proteins:
1-acyl-sn-glycerol-3-phosphate acyltransferase (plsC, b3018, P26647); Acyl carrier protein (acpP, b1094, P0A6A8); CDP-diacylglycerol--glycerol-3-phosphate 3-phosphatidyltransferase (pgsA, b1912, P0ABF8); CDP-diacylglycerol--serine O-phosphatidyltransferase (pssA, b2585, P23830); Cardiolipin synthase C (clsC, b1046, P75919); Glycerol-3-phosphate acyltransferase (plsB, b4041, P0A7A7); Glycerol-3-phosphate dehydrogenase [NAD(P)+] (gpsA, b3608, P0A6S7); Phosphatidate cytidylyltransferase (cdsA, b0175, P0ABG1); Phosphatidylglycerophosphatase A (pgpA, b0418, P18200); Phosphatidylglycerophosphatase B (pgpB, b1278, P0A924); Phosphatidylserine decarboxylase proenzyme (psd, b4160, P0A8K1)

Metabolites:
CDP-DG(19:1(9Z)/18:1(9Z)); CL(16:0/17:0cycw7c/19:0cycv8c/17:0cycw7c); Carbon dioxide; Coenzyme A; Cytidine monophosphate; Cytidine triphosphate; DG(19:1(9Z)/18:1(9Z)/0:0); Dihydroxyacetone phosphate; Ethanolamine; Glycerol 3-phosphate; Hydrogen ion; L-Serine; LPA(18:1(9Z)/0:0); NADP; NADPH; Octadecenoyl-CoA (N-C18:1CoA); PE(16:0/18:1(11Z)); PE(17:0cycw7c/17:0cycw7c); PG(16:0/19:0cycw8c); PGP(16:0/16:0); PGP(16:0/18:1(11Z)); PS(17:0/16:0); PS(17:0/17:0); PS(17:0cycw7c/17:0cycw7c); Phosphate; Pyrophosphate; Stearoyl-CoA; Water

Reactions of these enzymes among the pathway's metabolites:
1. Dihydroxyacetone phosphate + Hydrogen Ion + NADPH => NADP + Glycerol 3-phosphate; enzyme: Glycerol-3-phosphate dehydrogenase [NAD(P)+] (gpsA)
2. DG(19:1(9Z)/18:1(9Z)/0:0) + Hydrogen Ion + Cytidine triphosphate => Pyrophosphate + CDP-DG(19:1(9Z)/18:1(9Z)); enzyme: Phosphatidate cytidylyltransferase (cdsA)
3. CDP-DG(19:1(9Z)/18:1(9Z)) + Glycerol 3-phosphate => PGP(16:0/16:0) + Cytidine monophosphate + Hydrogen Ion; enzyme: CDP-diacylglycerol--glycerol-3-phosphate 3-phosphatidyltransferase (pgsA)
4. CDP-DG(19:1(9Z)/18:1(9Z)) + L-Serine => PS(17:0/16:0) + Cytidine monophosphate + Hydrogen Ion; enzyme: CDP-diacylglycerol--serine O-phosphatidyltransferase (pssA)

Pathway: phospholipid biosynthesis CL(16:0/17:0cycw7c/19:0cycv8c/17:0cycw7c) (PW001353)